One subsystem of Model Exported from COBRA Toolbox (emilpaulitz/PCM), a genome-scale metabolic model of Arabidopsis thaliana: 40 reactions and 43 genes.

reaction | equation | compartment | EC | gene rule | PMID
N6-(1,2-dicarboxyethyl)AMP AMP-lyase (fumarate-forming) | adenylo-succinate -> Adenosine 5-monophosphate + Fumarate | chloroplast | 4.3.2.2 | - | -
ATP:AMP phosphotransferase | Adenosine 5-triphosphate + Adenosine 5-monophosphate <-> 2 Adenosine 5-diphosphate | chloroplast | 2.7.4.3 | LOC120074646 or LOC120075431 | -
ATP:UMP phosphotransferase | Adenosine 5-triphosphate + Uridine 5-phosphate <-> Adenosine 5-diphosphate + Uridine diphosphate | chloroplast | 2.7.4.14, 2.7.4.22 | AT3G18680 [At3g18680] | -
ATP:dTDP phosphotransferase | Adenosine 5-triphosphate + H+, proton + dTDP <-> Adenosine 5-diphosphate + dTTP | chloroplast | 2.7.4.6 | NDPK3 [At4g11010] or NDPK2 [At5g63310] or AT4G23900 [At4g23900] | -
ATP:dCDP phosphotransferase | Adenosine 5-triphosphate + H+, proton + dCDP <-> Adenosine 5-diphosphate + dCTP | chloroplast | 2.7.4.6 | NDPK3 [At4g11010] or NDPK2 [At5g63310] or AT4G23900 [At4g23900] | -
ATP:dUDP phosphotransferase | Adenosine 5-triphosphate + dUDP <-> Adenosine 5-diphosphate + dUTP | chloroplast | 2.7.4.6 | NDPK3 [At4g11010] or NDPK2 [At5g63310] or AT4G23900 [At4g23900] | -
ATP:GMP phosphotransferase | Adenosine 5-triphosphate + GMP <-> Adenosine 5-diphosphate + Guanosine diphosphate + 2 H+, proton | chloroplast | 2.7.4.8 | AT3G06200 [At3g06200] | -
ATP:CMP phosphotransferase | Adenosine 5-triphosphate + Cytidine 5-monophosphate <-> Adenosine 5-diphosphate + CDP | chloroplast | 2.7.4.14, 2.7.4.25 | A0A699GDF5 | -
2'-deoxyadenosine 5'-diphosphate:oxidized-thioredoxin 2'-oxidoreductase | Adenosine 5-diphosphate + Thioredoxin -> H2O, water + dADP + Thioredoxin disulfide | chloroplast | 1.17.4.1 | - | -
ATP pyrophosphohydrolase | H2O, water + Adenosine 5-triphosphate -> Diphosphate, Pyrophosphate + Adenosine 5-monophosphate + H+, proton | chloroplast | 3.1.4.1, 3.6.1.8, 3.6.1.9 | - | -
AMP:diphosphate phospho-D-ribosyltransferase | Diphosphate, Pyrophosphate + Adenosine 5-monophosphate <-> 5-Phosphoribosyl 1-pyrophosphate + Adenine | chloroplast | 2.4.2.7 | APT1 [At1g27450] | -
UMP:diphosphate phospho-alpha-D-ribosyltransferase | Diphosphate, Pyrophosphate + Uridine 5-phosphate <-> Uracil + 5-Phosphoribosyl 1-pyrophosphate | chloroplast | 2.4.2.9 | UPP [At3g53900] | -
adenosine 5'-monophosphate phosphohydrolase | H2O, water + Adenosine 5-monophosphate -> Orthophosphate + Adenosine | chloroplast | 3.1.3.5 | GRMZM2G044819_T01.CDS or GRMZM2G044819_T02.CDS or GRMZM2G044819_T03.CDS | -
ATP:adenosine 5'-phosphotransferase | Adenosine 5-triphosphate + Adenosine -> Adenosine 5-diphosphate + Adenosine 5-monophosphate + H+, proton | chloroplast | 2.7.1.20 | GRMZM2G144245_T01.CDS or GRMZM2G051842_T01.CDS or GRMZM2G171400_T01.CDS or GRMZM2G473104_T01.CDS or GRMZM2G072091_T01.CDS or GRMZM2G121128_T01.CDS or GRMZM2G051842_T02.CDS | -
AMP aminohydrolase | H2O, water + Adenosine 5-monophosphate + H+, proton -> Ammonia + Inosine 5-Monophosphate | chloroplast | 3.5.4.17, 3.5.4.6 | Potri.006G102000 or Potri.016G119300 or Potri.010G034800 | -
IMP:NAD+ oxidoreductase | H2O, water + NAD+ + H+, proton + Inosine 5-Monophosphate <-> NADH + Xanthosine 5'-phosphate | chloroplast | 1.1.1.205 | GRMZM2G035042_T01.CDS | -
xanthosine-5'-phosphate:L-glutamine amido-ligase (AMP-forming) | H2O, water + Adenosine 5-triphosphate + Glutamine + Xanthosine 5'-phosphate -> Diphosphate, Pyrophosphate + Adenosine 5-monophosphate + Glutamate + 2 H+, proton + GMP | chloroplast | 6.3.5.2 | GRMZM2G029573_T02.CDS or GRMZM2G029573_T03.CDS or GRMZM2G029573_T04.CDS or GRMZM2G147450_T03.CDS or GRMZM2G147450_T01.CDS or GRMZM2G147450_T02.CDS or GRMZM2G029573_T01.CDS | -
ATP:dGDP phosphotransferase | Adenosine 5-triphosphate + H+, proton + dGDP -> Adenosine 5-diphosphate + dGTP | chloroplast | 2.7.4.6 | NDPK3 [At4g11010] or NDPK2 [At5g63310] or AT4G23900 [At4g23900] | -
ATP:dTMP phosphotransferase | Adenosine 5-triphosphate + H+, proton + dTMP -> Adenosine 5-diphosphate + dTDP | chloroplast | 2.7.4.12, 2.7.4.9 | - | -
ATP:deoxyuridine 5'-phosphotransferase | Adenosine 5-triphosphate + H+, proton + Deoxyuridine -> Adenosine 5-diphosphate + dUMP | chloroplast | 2.7.1.145, 2.7.1.21 | - | -
5,10-methylenetetrahydrofolate,NADPH:dUMP C-methyltransferase | NADPH + H+, proton + 5,10-Methylenetetrahydrofolate + dUMP -> NADP+ + 5,6,7,8-Tetrahydrofolate + dTMP | chloroplast | 2.1.1.148 | GRMZM2G003109_T01.CDS or GRMZM2G161337_T02.CDS or GRMZM2G161337_T01.CDS or GRMZM2G161337_T03.CDS or AC206201.3_FGT004.CDS | -
2'-deoxyguanosine 5'-diphosphate:oxidized-thioredoxin 2'-oxidoreductase | Guanosine diphosphate + 3 H+, proton + Thioredoxin -> H2O, water + dGDP + Thioredoxin disulfide | chloroplast | 1.17.4.1 | - | -
GTP phosphohydrolase | H2O, water + Guanosine triphosphate -> Orthophosphate + Guanosine diphosphate + H+, proton | chloroplast | 3.6.1.5, 3.6.5.1, 3.6.5.2, 3.6.5.3 | OtCpg00250 | -
2'-deoxycytidine diphosphate:oxidized-thioredoxin 2'-oxidoreductase | 3 H+, proton + CDP + Thioredoxin -> H2O, water + dCDP + Thioredoxin disulfide | chloroplast | 1.17.4.1 | - | -
cytidine-5'-monophosphate phosphohydrolase | H2O, water + Cytidine 5-monophosphate -> Orthophosphate + Cytidine | chloroplast | 3.1.3.5, 3.1.3.91 | GRMZM2G044819_T01.CDS or GRMZM2G044819_T02.CDS or GRMZM2G044819_T03.CDS | -
ATP:cytidine 5'-phosphotransferase | Adenosine 5-triphosphate + Cytidine -> Adenosine 5-diphosphate + Cytidine 5-monophosphate + H+, proton | chloroplast | 2.7.1.213, 2.7.1.48 | UKL2 [At3g27190] or UK/UPRT1 [At5g40870] | -
dUTP nucleotidohydrolase | H2O, water + H+, proton + dUTP -> Diphosphate, Pyrophosphate + dUMP | chloroplast | 3.6.1.23 | unknown gene | -
cytidine aminohydrolase | H2O, water + H+, proton + Cytidine -> Ammonia + Uridine | chloroplast | 3.5.4.5 | Potri.006G150600 or Potri.018G066400 | -
ATP:uridine 5'-phosphotransferase | Adenosine 5-triphosphate + Uridine -> Adenosine 5-diphosphate + H+, proton + Uridine 5-phosphate | chloroplast | 2.7.1.213, 2.7.1.48 | UKL2 [At3g27190] or UK/UPRT1 [At5g40870] | -
UTP:formate 2'-oxidoreductase | Formate + Uridine triphosphate + H+, proton -> H2O, water + CO2, carbon dioxide + dUTP | chloroplast | 1.1.98.6 | - | -
uridine 5'-monophosphate phosphohydrolase | H2O, water + Uridine 5-phosphate -> Orthophosphate + Uridine | chloroplast | 3.1.3.5 | GRMZM2G044819_T01.CDS or GRMZM2G044819_T02.CDS or GRMZM2G044819_T03.CDS | -
GTP:uridine 5'-phosphotransferase | Guanosine triphosphate + Uridine -> Guanosine diphosphate + H+, proton + Uridine 5-phosphate | chloroplast | 2.7.1.48 | UKL2 [At3g27190] or UK/UPRT1 [At5g40870] | -
ATP:guanosine 5'-phosphotransferase | Adenosine 5-triphosphate + H+, proton + Guanosine -> Adenosine 5-diphosphate + GMP | chloroplast | 2.7.1.73 | - | -
guanosine 5'-monophosphate phosphohydrolase | H2O, water + GMP -> Orthophosphate + 2 H+, proton + Guanosine | chloroplast | 3.1.3.5 | GRMZM2G044819_T01.CDS or GRMZM2G044819_T02.CDS or GRMZM2G044819_T03.CDS | -
deoxycytidine aminohydrolase | H2O, water + H+, proton + Deoxycytidine -> Ammonia + Deoxyuridine | chloroplast | 3.5.4.5 | Potri.006G150600 or Potri.018G066400 | -
dCMP aminohydrolase | H2O, water + H+, proton + dCMP -> Ammonia + dUMP | chloroplast | 3.5.4.12 | Potri.012G097800 or Potri.015G096400 | -
dCTP aminohydrolase | H2O, water + dCTP -> Ammonia + 3 H+, proton + dUTP | chloroplast | 3.5.4.13 | - | -
GTP:cytidine 5'-phosphotransferase | Guanosine triphosphate + Cytidine -> Guanosine diphosphate + Cytidine 5-monophosphate + H+, proton | chloroplast | 2.7.1.48 | UKL2 [At3g27190] or UK/UPRT1 [At5g40870] | -
xanthosine-5'-phosphate:ammonia ligase (AMP-forming) | Adenosine 5-triphosphate + Ammonia + Xanthosine 5'-phosphate -> Diphosphate, Pyrophosphate + Adenosine 5-monophosphate + 2 H+, proton + GMP | chloroplast | 6.3.5.2 | - | -
2'-deoxyuridine 5'-diphosphate:oxidized-thioredoxin 2'-oxidoreductase | Uridine diphosphate + Thioredoxin -> H2O, water + dUDP + Thioredoxin disulfide | chloroplast | 1.17.4.1 | - | -

Subsystem: Nucleotide metabolism